Pathway: Sulfur cycle - Thauera sinica
KEGG pathway thk01320
Organism: Thauera sinica (Prokaryotes > Bacteria > Betaproteobacteria > Thauera)
Genes are placed on KEGG's reference pathway by orthology. The organism may not use every step.
Class: Pathway map

Sulfur is one of the six most common chemical elements CHNOPS that constitute living organisms. This map shows a biogeochemical cycle of sulfur compounds and how different microorganisms are responsible for chemical transformations under different environments including atmospheric, hydrospheric and lithospheric environments. Details of chemical reactions and responsible enzymes are shown in map00920 for Sulfur metabolism. Here chemical transformations are represented by KEGG modules, including sulfur reduction from elemental sulfur to hydrogen sulfide by sulfur-reducing bacteria and archaea, sulfide oxidation from hydrogen sulfide to elemental sulfur by sulfur-oxidizing phototrophs, sulfur oxidataion from thiosulfate to sulfate by sulfur-oxidizing chemotrophs, dissimilatory sulfate reduction by sulfate-reducing bacteria and archaea, and assimilatory sulfate reduction by both prokaryotes and eukaryotes excluding animals.

Assimilatory sulfate reduction, sulfate => H2S (module M00176, partly present):
1. Sulfate => Adenylyl sulfate. ATP + Sulfate <=> Diphosphate + Adenylyl sulfate (R00529, EC 2.7.7.4). Catalysed by bifunctional enzyme CysN/CysC: CCZ27_13990; sulfate adenylyltransferase subunit 1: CCZ27_16360; sulfate adenylyltransferase subunit 2: CCZ27_13995, CCZ27_16355.
2. Adenylyl sulfate => 3'-Phosphoadenylyl sulfate. ATP + Adenylyl sulfate <=> ADP + 3'-Phosphoadenylyl sulfate (R00509, EC 2.7.1.25). Catalysed by bifunctional enzyme CysN/CysC: CCZ27_13990.
3. 3'-Phosphoadenylyl sulfate => Sulfite. Thioredoxin + 3'-Phosphoadenylyl sulfate <=> Thioredoxin disulfide + Sulfite + Adenosine 3',5'-bisphosphate (R02021, EC 1.8.4.8). Catalysed by phosphoadenosine phosphosulfate reductase: CCZ27_16350.
4. Sulfite => Hydrogen sulfide. Hydrogen sulfide + 3 NADP+ + 3 H2O <=> Sulfite + 3 NADPH + 3 H+ (R00858, EC 1.8.1.2). Catalysed by sulfite reductase (NADPH) hemoprotein beta-component: CCZ27_16340.

Further reactions:
- Thiosulfate => Sulfate. Thiosulfate + 5 H2O + 8 Ferricytochrome c <=> 2 Sulfate + 8 Ferrocytochrome c + 10 H+ (R10151). Catalysed by sulfur-oxidizing protein SoxY: CCZ27_05865, soxY (CCZ27_13010), CCZ27_13315; sulfur-oxidizing protein SoxZ: soxZ (CCZ27_13005).
- Hydrogen sulfide => Sulfur. Hydrogen sulfide + 2 Ferricytochrome c <=> Sulfur + 2 Ferrocytochrome c + 2 H+ (R09499, EC 1.8.2.3). Catalysed by sulfide dehydrogenase [flavocytochrome c] flavoprotein chain: CCZ27_13020; cytochrome subunit of sulfide dehydrogenase: CCZ27_13015.
- Hydrogen sulfide => L-Cysteine. O-Acetyl-L-serine + Hydrogen sulfide <=> L-Cysteine + Acetate (R00897, EC 2.5.1.47). Catalysed by cysteine synthase: cysK (CCZ27_05395), cysK (CCZ27_12470).

Modules complete in this genome:
- Cysteine biosynthesis, serine => cysteine (M00021)
- Sulfide oxidation, sulfide => sulfur (M00985)
